Selenocompound metabolism in Listeria fleischmannii 1991
Subsystem of 1430899.3 (emmamglass/ProbioticsAndWomensHealth), a genome-scale metabolic model of Listeria fleischmannii 1991. It holds 8 reactions and 24 genes.
The model file names no subsystems; reactions are grouped by the subsystem or pathway that their identifiers have in BiGG, VMH, KEGG or MetaCyc, so a group may be only a fragment of its pathway.
The model names genes by KEGG entries, such as mhad:B586_16720. These are probably homologs, not this organism's own genes.

- 3 NADPH + Selenite + 4 H+ ⇌ 3 H2O + 3 NADP + Selenide in the cytosol. Hydrogen selenide:NADP+ oxidoreductase (EC 1.8.1.-, 1.8.1.9), encoded by mhad:B586_16720 or mphl:MPHLCCUG_02876 or rop:ROP_71870 or cte:CT1512 or elm:ELI_0642 or hyh:D3Y59_17125 or mauu:NCTC10437_03774 or lmo:lmo2478 or taci:TDSAC_0959 or hcv:FTV88_2844.
- H2O + ATP + Selenide ⇌ Phosphate + AMP + H+ + Selenophosphate in the cytosol. Selenide,Water Dikinase (EC 2.7.9.3), encoded by mbs:MRBBS_2005.
- Selenophosphate + L-Seryl-tRNA(Sec) ⇌ L-Selenocysteinyl-tRNA(Sec) + Phosphate + 2 H+ in the cytosol. Selenocysteine synthase (EC 2.9.1.1), encoded by lgz:NCTC10812_00504.
- Methylselenic acid + 2 NADPH + 3 H+ ⇌ Methaneselenol + 2 H2O + 2 NADP in the cytosol. methaneselenol:NADP+ oxidoreductase (EC 1.8.1.9), encoded by mhad:B586_16720 or mphl:MPHLCCUG_02876 or rop:ROP_71870 or cte:CT1512 or elm:ELI_0642 or hyh:D3Y59_17125 or mauu:NCTC10437_03774 or lmo:lmo2478 or taci:TDSAC_0959 or hcv:FTV88_2844.
- Selenate + ATP ⇌ PPi + Adenylylselenate in the cytosol. ATP:selenate adenylyltransferase (EC 2.7.7.4), encoded by azl:AZL_009320 or bsk:BCA52141_I1379 or fer:FNB15_04195 or nde:NIDE0411 or pmob:HG718_01310.
- Selenocysteine + O-Phosphorylhomoserine ⇌ Phosphate + Selenocystathionine in the cytosol. O-phosphorylhomoserine phosphate-lyase (adding selenocysteine) (EC 2.5.1.48), encoded by lsg:lse_1648.
- H2O + Selenocystathionine ⇌ NH3 + Pyruvate + Selenohomocysteine in the cytosol. Selenocystathionine L-homocysteine-lyase (deaminating) (EC 4.4.1.8), encoded by lwi:UE46_14505 or fpe:Ferpe_0257 or lin:lin2469.
- Selenohomocysteine + 5-Methyltetrahydropteroyltri-L-glutamate ⇌ Selenomethionine + Tetrahydropteroyltri-L-glutamate in the cytosol. 5-methyltetrahydropteroyltri-L-glutamate:L-selenohomocysteine Se-methyltransferase (EC 2.1.1.13, 2.1.1.14), encoded by lin:lin1789 or sagr:SAIL_20510 or daa:AKL17_2636.

Genes: mhad:B586_16720, mphl:MPHLCCUG_02876, rop:ROP_71870, cte:CT1512, elm:ELI_0642, hyh:D3Y59_17125, mauu:NCTC10437_03774, lmo:lmo2478, taci:TDSAC_0959, hcv:FTV88_2844, lin:lin1789, sagr:SAIL_20510, daa:AKL17_2636, azl:AZL_009320, bsk:BCA52141_I1379, fer:FNB15_04195, nde:NIDE0411, pmob:HG718_01310, lgz:NCTC10812_00504, mbs:MRBBS_2005, lwi:UE46_14505, fpe:Ferpe_0257, lin:lin2469, lsg:lse_1648